One subsystem of AGORA 1.03 Enterobacter hormaechei YT2, a genome-scale metabolic model of Enterobacter hormaechei YT2: 27 reactions and 29 genes.

reaction | equation | compartment | EC | gene rule | PMID
dihydroxy-acid dehydratase (2,3-dihydroxy-3-methylbutanoate) | (R)-2,3-Dihydroxy-3-methylbutanoate -> 3-methyl-2-oxobutanoate + H2O | cytosol | 4.2.1.9 | 1259823.3.peg.2409 or 1259823.3.peg.3345 | -
3-methyl-2-oxobutanoate synthase | 3-Carboxy-3-hydroxy-4-methylpentanoate + CoA + H+ <-> 3-methyl-2-oxobutanoate + Acetyl-CoA + H2O | cytosol | - | 1259823.3.peg.2205 or 1259823.3.peg.373 | -
2-oxoisovalerate dehydrogenase (acylating; 3-methyl-2-oxobutanoate) | 3-methyl-2-oxobutanoate + CoA + NAD+ -> CO2 + isobutyryl-CoA(4-) + NADH | cytosol | 1.2.1.25 | - | -
Valine Transaminase | 2-Oxoglutarate + L-valine <-> 3-methyl-2-oxobutanoate + L-glutamate(1-) | cytosol | 2.6.1.42, 2.6.1.6 | 1259823.3.peg.3344 | -
Valine-pyruvate aminotransferase, reversible | pyruvate + L-valine <-> 3-methyl-2-oxobutanoate + L-alanine | cytosol | 2.6.1.66 | 1259823.3.peg.3381 | -
Isoleucine Transaminase | 2-Oxoglutarate + L-isoleucine <-> 3-methyl-2-oxopentanoate + L-glutamate(1-) | cytosol | 2.6.1.42 | 1259823.3.peg.3344 | -
2-oxoisovalerate dehydrogenase (acylating; 3-methyl-2-oxopentanoate) | 3-methyl-2-oxopentanoate + CoA + NAD+ -> 2-methylbutanoyl-CoA(4-) + CO2 + NADH | cytosol | 1.2.1, 1.2.1.25 | - | -
(S)-2-methylbutanoyl-CoA:oxygen 2,3-oxidoreductase | 2 2-methylbutanoyl-CoA(4-) + O2 -> 2 2-methylcrotonoyl-CoA(4-) + 2 H2O | cytosol | 1.3.99.2 | g.25881.CDS.2399 | -
Leucine Transaminase | 2-Oxoglutarate + L-leucine <-> 4-methyl-2-oxopentanoate + L-glutamate(1-) | cytosol | 2.6.1.42, 2.6.1.6, 2.6.1.67 | 1259823.3.peg.3344 | -
2-oxoisovalerate dehydrogenase (acylating; 4-methyl-2-oxopentaoate) | 4-methyl-2-oxopentanoate + CoA + NAD+ <-> CO2 + Isovaleryl-CoA + NADH | cytosol | 1.2.1, 1.2.1.25 | unknown gene | -
3 hydroxyisobutyrate dehydrogenase | 3-hydroxy-2-methylpropanoate + NAD+ -> 2-methyl-3-oxopropanoate + H+ + NADH | cytosol | - | g.25881.CDS.3727 or g.25881.CDS.784 | -
3-isopropylmalate dehydrogenase (EC 1.1.1.85) | 3-Carboxy-2-hydroxy-4-methylpentanoate + NAD+ <-> 3-Carboxy-4-methyl-2-oxopentanoate + H+ + NADH | cytosol | - | 1259823.3.peg.2206 | -
2-Oxo-4-methyl-3-carboxypentanoate decarboxylation | 3-Carboxy-4-methyl-2-oxopentanoate + H+ -> 4-methyl-2-oxopentanoate + CO2 | cytosol | 1.1.1.85 | g.25881.CDS.2565 | -
3-isopropylmalate dehydratase | 3-Carboxy-2-hydroxy-4-methylpentanoate <-> 2-Isopropylmaleate + H2O | cytosol | 4.2.1.33 | 1259823.3.peg.2207 or 1259823.3.peg.2208 | -
2-isopropylmalate hydratase | 2-Isopropylmaleate + H2O <-> 3-Carboxy-3-hydroxy-4-methylpentanoate | cytosol | 4.2.1.33 | ((g.25881.CDS.2356)) or ((g.25881.CDS.2424)) or ((g.25881.CDS.2356) and (g.25881.CDS.2424)) | -
ketol-acid reductoisomerase (2,3-dihydroxy-3-methylbutanoate) | (R)-2,3-Dihydroxy-3-methylbutanoate + NADP+ <-> (S)-2-Acetolactate + H+ + NADPH | cytosol | 1.1.1.383, 1.1.1.86 | 1259823.3.peg.3348 | -
2-Acetolactate pyruvate-lyase (carboxylating) | (S)-2-Acetolactate + Thiamine diphosphate <-> Hydroxy ethyl Thiamin diphosphate + pyruvate | cytosol | 2.2.1.6 | 1259823.3.peg.1806 or 1259823.3.peg.2202 or 1259823.3.peg.2203 or 1259823.3.peg.3342 or 1259823.3.peg.3343 or 1259823.3.peg.3941 or 1259823.3.peg.3942 | -
(S)-2-Aceto-2-hydroxybutanoate pyruvate-lyase (carboxylating) | 2-Oxobutanoate + Hydroxy ethyl Thiamin diphosphate <-> (S)-2-Aceto-2-hydroxybutanoate + Thiamine diphosphate | cytosol | - | 1259823.3.peg.1806 or 1259823.3.peg.2202 or 1259823.3.peg.2203 or 1259823.3.peg.3342 or 1259823.3.peg.3343 or 1259823.3.peg.3941 or 1259823.3.peg.3942 | -
(S)-2-Aceto-2-hydroxybutanoate isomerase | (S)-2-Aceto-2-hydroxybutanoate <-> (R)-3-Hydroxy-3-methyl-2-oxopentanoate | cytosol | - | ((g.25881.CDS.3118)) or ((g.25881.CDS.3118)) | -
(R)-2,3-Dihydroxy-3-methylpentanoate:NADP+ oxidoreductase | (R)-2,3-Dihydroxy-3-methylpentanoate + NADP+ <-> (R)-3-Hydroxy-3-methyl-2-oxopentanoate + H+ + NADPH | cytosol | - | ((g.25881.CDS.3118)) or ((g.25881.CDS.3118)) | -
ketol-acid reductoisomerase (2-Acetolactate) | (S)-2-Aceto-2-hydroxybutanoate + H+ + NADPH <-> (R)-2,3-Dihydroxy-3-methylpentanoate + NADP+ | cytosol | 1.1.1.86 | 1259823.3.peg.3348 | -
Dihydroxy-acid dehydratase (2,3-dihydroxy-3-methylpentanoate) | (R)-2,3-Dihydroxy-3-methylpentanoate -> 3-methyl-2-oxopentanoate + H2O | cytosol | 4.2.1.9 | 1259823.3.peg.2409 or 1259823.3.peg.3345 | -
pyruvatethiamin diphosphate acetaldehydetransferase | H+ + pyruvate + Thiamine diphosphate -> CO2 + Hydroxy ethyl Thiamin diphosphate | cytosol | - | 1259823.3.peg.1806 or 1259823.3.peg.2202 or 1259823.3.peg.2203 or 1259823.3.peg.3342 or 1259823.3.peg.3343 or 1259823.3.peg.3941 or 1259823.3.peg.3942 | -
Lipoamide synthase | S-Acetyldihydrolipoamide + Thiamine diphosphate -> Hydroxy ethyl Thiamin diphosphate + lipoamide | cytosol | - | g.25881.CDS.2002 | -
(S)-2-Acetolactate isomerase | (S)-2-Acetolactate <-> 2-Oxo-3-hydroxyisovalerate | cytosol | - | g.25881.CDS.3118 | -
ketol-acid reductoisomerase (2,3-dihydroxy-3-methylbutanoate) | (R)-2,3-Dihydroxy-3-methylbutanoate + NADP+ <-> 2-Oxo-3-hydroxyisovalerate + H+ + NADPH | cytosol | - | 1259823.3.peg.3348 | -
2-Methylacetyl-CoA thiolase | 2-methylacetoacetyl-CoA(4-) + CoA -> Acetyl-CoA + Propanoyl-CoA | cytosol | 2.3.1.16, 2.3.1.9 | g.25881.CDS.21 or g.25881.CDS.1757 or g.25881.CDS.3569 or g.25881.CDS.743 | -

Genes: g.25881.CDS.3118, 1259823.3.peg.2205, 1259823.3.peg.373, 1259823.3.peg.1806, 1259823.3.peg.2202, 1259823.3.peg.2203, 1259823.3.peg.3342, 1259823.3.peg.3343, 1259823.3.peg.3941, 1259823.3.peg.3942, g.25881.CDS.2399, 1259823.3.peg.2409, 1259823.3.peg.3345, g.25881.CDS.3727, g.25881.CDS.784, 1259823.3.peg.3344, 1259823.3.peg.2206, 1259823.3.peg.2207, 1259823.3.peg.2208, g.25881.CDS.2356, g.25881.CDS.2424, 1259823.3.peg.3348, g.25881.CDS.2002, g.25881.CDS.21, g.25881.CDS.1757, g.25881.CDS.3569, g.25881.CDS.743, g.25881.CDS.2565, 1259823.3.peg.3381

Subsystem: Valine, leucine, and isoleucine metabolism